# Cardiolipin Biosynthesis CL(10:0/i-13:0/i-19:0/i-20:0) (SMP0181001, PW182693)

Organism: Homo sapiens
Category: Metabolite Pathway / Metabolic

## Summary
Cardiolipin (CL) is an important component of the inner mitochondrial membrane where it constitutes about 20% of the total lipid composition. It is essential for the optimal function of numerous enzymes that are involved in mitochondrial energy metabolism (Wikipedia). Cardiolipin biosynthesis occurs mainly in the mitochondria, but there also exists an alternative synthesis route for CDP-diacylglycerol that takes place in the endoplasmic reticulum. This second route may supplement this pathway. All membrane-localized enzymes are coloured dark green in the image. First, dihydroxyacetone phosphate (or glycerone phosphate) from glycolysis is used by the cytosolic enzyme glycerol-3-phosphate dehydrogenase [NAD(+)] to synthesize sn-glycerol 3-phosphate. Second, the mitochondrial outer membrane enzyme glycerol-3-phosphate acyltransferase esterifies an acyl-group to the sn-1 position of sn-glycerol 3-phosphate to form 1-acyl-sn-glycerol 3-phosphate (lysophosphatidic acid or LPA). Third, the enzyme 1-acyl-sn-glycerol-3-phosphate acyltransferase converts LPA into phosphatidic acid (PA or 1,2-diacyl-sn-glycerol 3-phosphate) by esterifying an acyl-group to the sn-2 position of the glycerol backbone. PA is then transferred to the inner mitochondrial membrane to continue cardiolipin synthesis. Fourth, magnesium-dependent phosphatidate cytidylyltransferase catalyzes the conversion of PA into CDP-diacylglycerol. Fifth, CDP-diacylglycerol--glycerol-3-phosphate 3-phosphatidyltransferase synthesizes phosphatidylglycerophosphate (PGP). Sixth, phosphatidylglycerophosphatase and protein-tyrosine phosphatase dephosphorylates PGP to form phosphatidylglycerol (PG). Last, cardiolipin synthase catalyzes the synthesis of cardiolipin by transferring a phosphatidyl group from a second CDP-diacylglycerol to PG. It requires a divalent metal cation cofactor.

## Reactions among these elements
1. Dihydroxyacetone phosphate + NADH => Glycerol 3-phosphate + NAD; enzyme: Glycerol-3-phosphate dehydrogenase [NAD(+)], cytoplasmic (GPD1)
2. Decanoyl-CoA + Glycerol 3-phosphate => Coenzyme A + LysoPA(10:0/0:0); enzyme: Glycerol-3-phosphate acyltransferase (GPAM), glycerol-3-phosphate acyltransferase
3. LysoPA(10:0/0:0) + Isotridecanoyl-CoA => Coenzyme A + PA(10:0/i-13:0); enzyme: 1-Acyl-sn-glycerol-3-phosphate acyltransferase epsilon

## Proteins
Glycerol-3-phosphate dehydrogenase [NAD(+)], cytoplasmic (GPD1, P21695); 1-Acyl-sn-glycerol-3-phosphate acyltransferase epsilon (AGPAT5, Q9NUQ2); Phosphatidate cytidylyltransferase 2 (CDS2, O95674); CDP-diacylglycerol--glycerol-3-phosphate 3-phosphatidyltransferase, mitochondrial (PGS1, Q32NB8); Phosphatidylglycerophosphatase and protein-tyrosine phosphatase 1 (PTPMT1, Q8WUK0); Cardiolipin synthase (CRLS1, Q9UJA2); Glycerol-3-phosphate acyltransferase

## Genes in the diagram
GPAM

## Metabolites
CDP-DG(i-19:0/i-20:0); Coenzyme A; Cytidine monophosphate; Cytidine triphosphate; Decanoyl-CoA; Dihydroxyacetone phosphate; Glycerol 3-phosphate; Hydrogen Ion; Isotridecanoyl-CoA; LysoPA(10:0/0:0); NAD; NADH; PA(10:0/i-13:0); PG(16:0/16:0); Phosphate; Pyrophosphate; Water

## References
PMID 16678169, PMID 21173190, PMID 22409430, PMID 16460752, PMID 24549054, PMID 7772607, PMID 14702039, PMID 17974005